Pathway: Sulfur cycle - Hydrogenophilus thermoluteolus
KEGG pathway htl01320
Organism: Hydrogenophilus thermoluteolus (Prokaryotes > Bacteria > other Pseudomonadota > Hydrogenophilus)
The steps and any description are KEGG's general ones. This genome's genes are matched to them by orthology.
Class: Pathway map

Sulfur is one of the six most common chemical elements CHNOPS that constitute living organisms. This map shows a biogeochemical cycle of sulfur compounds and how different microorganisms are responsible for chemical transformations under different environments including atmospheric, hydrospheric and lithospheric environments. Details of chemical reactions and responsible enzymes are shown in map00920 for Sulfur metabolism. Here chemical transformations are represented by KEGG modules, including sulfur reduction from elemental sulfur to hydrogen sulfide by sulfur-reducing bacteria and archaea, sulfide oxidation from hydrogen sulfide to elemental sulfur by sulfur-oxidizing phototrophs, sulfur oxidataion from thiosulfate to sulfate by sulfur-oxidizing chemotrophs, dissimilatory sulfate reduction by sulfate-reducing bacteria and archaea, and assimilatory sulfate reduction by both prokaryotes and eukaryotes excluding animals.

## Reactions
- Sulfate => Adenylyl sulfate. ATP + Sulfate <=> Diphosphate + Adenylyl sulfate (R00529, EC 2.7.7.4). Catalysed by sulfate adenylyltransferase subunit 1: HPTL_0824; sulfate adenylyltransferase subunit 2: HPTL_0823.
- 3'-Phosphoadenylyl sulfate => Sulfite. Thioredoxin + 3'-Phosphoadenylyl sulfate <=> Thioredoxin disulfide + Sulfite + Adenosine 3',5'-bisphosphate (R02021, EC 1.8.4.8). Catalysed by phosphoadenosine phosphosulfate reductase: HPTL_0822.
- Sulfite => Hydrogen sulfide. Hydrogen sulfide + 3 NADP+ + 3 H2O <=> Sulfite + 3 NADPH + 3 H+ (R00858, EC 1.8.1.2). Catalysed by sulfite reductase (NADPH) hemoprotein beta-component: HPTL_0820.
- Thiosulfate => Sulfate. Thiosulfate + 5 H2O + 8 Ferricytochrome c <=> 2 Sulfate + 8 Ferrocytochrome c + 10 H+ (R10151). Catalysed by L-cysteine S-thiosulfotransferase: soxA (HPTL_0813); L-cysteine S-thiosulfotransferase: soxX (HPTL_0814); S-sulfosulfanyl-L-cysteine sulfohydrolase: soxB (HPTL_0815); sulfane dehydrogenase subunit SoxC: soxC (HPTL_0809); sulfur-oxidizing protein SoxY: soxY (HPTL_0811); sulfur-oxidizing protein SoxZ: soxZ (HPTL_0812); S-disulfanyl-L-cysteine oxidoreductase SoxD: soxD (HPTL_0810).
- Hydrogen sulfide => Sulfur. Hydrogen sulfide + 2 Ferricytochrome c <=> Sulfur + 2 Ferrocytochrome c + 2 H+ (R09499, EC 1.8.2.3). Catalysed by sulfide dehydrogenase [flavocytochrome c] flavoprotein chain: soxF (HPTL_0808); cytochrome subunit of sulfide dehydrogenase: soxE (HPTL_0807).

## Modules complete in this genome
- Sulfur oxidation, SOX system, thiosulfate => sulfate (M00595)
- Sulfide oxidation, sulfide => sulfur (M00985)
